# Glycerophospholipid metabolism - Lysinibacillus sp. OF-1
KEGG pathway lyo00564
Organism: Lysinibacillus sp. OF-1 (Prokaryotes > Bacteria > Bacilli > Lysinibacillus)
Genes are placed on KEGG's reference pathway by orthology. The organism may not use every step.
Only part of this genome's gene assignments is listed here.
Class: Metabolism > Lipid metabolism

Reactions:
- CDP-diacylglycerol => Phosphatidylserine. CDP-diacylglycerol + L-Serine <=> CMP + Phosphatidylserine (R01800, EC 2.7.8.8). Catalysed by CDP-diacylglycerol---serine O-phosphatidyltransferase: pssA (NV349_15385).
- Ethanolamine <=> Acetaldehyde. Ethanolamine <=> Acetaldehyde + Ammonia (R00749, EC 4.3.1.7). Catalysed by ethanolamine ammonia-lyase large subunit: NV349_07765; ethanolamine ammonia-lyase small subunit: eutC (NV349_07770).
- CDP-diacylglycerol => Phosphatidylglycerophosphate. CDP-diacylglycerol + sn-Glycerol 3-phosphate <=> CMP + Phosphatidylglycerophosphate (R01801, EC 2.7.8.5). Catalysed by CDP-diacylglycerol---glycerol-3-phosphate 3-phosphatidyltransferase: pgsA (NV349_05500).
- Phosphatidylglycerol => Cardiolipin. 2 Phosphatidylglycerol <=> Cardiolipin + Glycerol (R07390, EC 2.7.8.-). Catalysed by cardiolipin synthase A/B: cls (NV349_20835).

Modules complete in this genome:
- Phosphatidylethanolamine (PE) biosynthesis, PA => PS => PE (M00093)
